AGORA2 Escherichia coli E110019: Tetrahydrobiopterin metabolism
Organism: Escherichia coli E110019
3 reactions and 4 genes.

1. 6, 7-Dihydropteridine Reductase, EC 1.5.1.34
   6,7-dihydrobiopterin + H+ + NADH => NAD+ + 5,6,7,8-tetrahydrobiopterin  (cytosol)
   Genes: ECE110019_RS11385
   MetaNetX MNXR97436

2. GTP Cyclohydrolase I, EC 3.5.4.16
   GTP + H2O => 7,8-dihydroneopterin 3-triphosphate(4-) + Formate + H+  (cytosol)
   Genes: ECE110019_RS22695 or (WP_024184425.1 or ECE110019_RS11980)
   Rhea 17476; KEGG R00424; MetaNetX MNXR100453

3. NADPH:6, 7-Dihydropteridine Oxidoreductase Ec:1.5.1.34
   6,7-dihydrobiopterin + H+ + NADPH => NADP+ + 5,6,7,8-tetrahydrobiopterin  (cytosol)
   Genes: ECE110019_RS11385
   MetaNetX MNXR105334

Genes: ECE110019_RS11385, ECE110019_RS22695, WP_024184425.1, ECE110019_RS11980